A KEGG organism pathway
Organism: Elizabethkingia sp. JS20170427COW (Prokaryotes > Bacteria > Bacteroidota > Elizabethkingia)
The steps and any description are KEGG's general ones. This genome's genes are matched to them by orthology.

Reaction sequence 1 (genes listed for only part of it):
(1) L-Tyrosine <=> 3-(4-Hydroxyphenyl)pyruvate. L-Tyrosine + 2-Oxoglutarate <=> 3-(4-Hydroxyphenyl)pyruvate + L-Glutamate (R00734, EC 2.6.1.1, 2.6.1.9). Catalysed by aspartate aminotransferase: FGE20_01215, FGE20_02785, FGE20_10555; histidinol-phosphate aminotransferase: hisC (FGE20_10690).
(2) 3-(4-Hydroxyphenyl)pyruvate => Homogentisate. 3-(4-Hydroxyphenyl)pyruvate + Oxygen <=> Homogentisate + CO2 (R02521, EC 1.13.11.27). Catalysed by 4-hydroxyphenylpyruvate dioxygenase: hppD (FGE20_10995).
(3) Homogentisate => 4-Maleylacetoacetate. Homogentisate + Oxygen <=> 4-Maleylacetoacetate (R02519, EC 1.13.11.5). Catalysed by homogentisate 1,2-dioxygenase: FGE20_10245.
(4) 4-Maleylacetoacetate => 4-Fumarylacetoacetate. Reaction R03181. No gene is listed for this step.
(5) 4-Fumarylacetoacetate => Acetoacetate + Fumarate. Acetoacetate + Fumarate <=> 4-Fumarylacetoacetate + H2O (R01364, EC 3.7.1.2). Catalysed by fumarylacetoacetase: fahA (FGE20_11005).

Further reactions:
* L-Tyrosine <=> Phenol. L-Tyrosine + H2O <=> Phenol + Pyruvate + Ammonia (R00728, EC 4.1.99.2). Catalysed by tyrosine phenol-lyase: FGE20_04745.
* Succinate semialdehyde => Succinate. Succinate semialdehyde + NAD+ + H2O <=> Succinate + NADH + H+ (R00713, EC 1.2.1.16). Catalysed by succinate-semialdehyde dehydrogenase / glutarate-semialdehyde dehydrogenase: FGE20_06335.
* Succinate semialdehyde => Succinate. Succinate semialdehyde + NADP+ + H2O <=> Succinate + NADPH + H+ (R00714, EC 1.2.1.16, 1.2.1.79). Catalysed by succinate-semialdehyde dehydrogenase / glutarate-semialdehyde dehydrogenase: FGE20_06335.

Name of this pathway: Tyrosine metabolism - Elizabethkingia sp. JS20170427COW
KEGG pathway elt00350
Class: Metabolism > Amino acid metabolism
